One subsystem of myb71 (jotech/gapseq), a genome-scale metabolic model of an organism or community that the file does not name: 6 reactions and 5 genes.

1. (R)-3-Hydroxytetradecanoly-[acyl-carrier-protein]:UDP-N-acetyl-glucosamine 3-O-(3-hydroxytetradecanoyl)transferase, EC 2.3.1.129
   UDP-N-acetylglucosamine + HMA => UDP-3-O-(beta-hydroxymyristoyl)-N-acetylglucosamine + ACP  (cytosol)
   Genes: MYb71_1_1478

2. UDP-3-O-[(3R)-3-hydroxymyristoyl]-N-acetylglucosamine amidohydrolase, EC 3.5.1.108
   H2O + UDP-3-O-(beta-hydroxymyristoyl)-N-acetylglucosamine <=> Acetate + UDP-3-O-(beta-hydroxymyristoyl)-D-glucosamine  (cytosol)
   Genes: MYb71_1_1742

3. (3R)-3-hydroxymyristoyl-[acyl-carrier protein]:UDP-3-O-[(3R)-3-hydroxymyristoyl]-alpha-D-glucosamine N-acetyltransferase, EC 2.3.1.191
   UDP-3-O-(beta-hydroxymyristoyl)-D-glucosamine + HMA => H+ + UDP-2,3-bis(3-hydroxytetradecanoyl)glucosamine + ACP  (cytosol)
   Genes: MYb71_1_1480

4. UDP-2,3-bis[(3R)-3-hydroxymyristoyl]-alpha-D-glucosamine 2,3-bis[(3R)-3-hydroxymyristoyl]-beta-D-glucosaminyl 1-phosphate phosphohydrolase, EC 3.6.1.54
   H2O + UDP-2,3-bis(3-hydroxytetradecanoyl)glucosamine => 2 H+ + UMP + Lipid X  (cytosol)

5. UDP-2,3-bis(3-hydroxytetradecanoyl)glucosamine:2,3-bis-(3-hydroxytetradecanoyl)-alpha-D-glucosaminyl-1-phosphate 2,3-bis(3-hydroxytetradecanoyl)-glucosaminyltransferase, EC 2.4.1.182
   UDP-2,3-bis(3-hydroxytetradecanoyl)glucosamine + Lipid X <=> UDP + Lipid A disaccharide  (cytosol)
   Genes: MYb71_1_1476

6. ATP:2,3,2',3'-tetrakis(3-hydroxytetradecanoyl)-D-glucosaminyl-beta-D-1,6-glucosaminyl-alpha-phosphate 4-O'-phosphotransferase, EC 2.7.1.130
   ATP + Lipid A disaccharide => H+ + ADP + Lipid IV(A)  (cytosol)
   Genes: MYb71_2_1690

Subsystem: lipid IVA biosynthesis (P. gingivalis)